siroheme biosynthesis in an organism or community that the file does not name
Subsystem of SRR22360839_bin.3 (ParkinsonLab/Chicken_microbiome), a genome-scale metabolic model of an organism or community that the file does not name. It holds 3 reactions and 1 gene.

- 2 S-Adenosyl-L-methionine + UroporphyrinogenIII <-> H+ + 2 S-Adenosyl-homocysteine + Precorrin 2 in the cytosol. S-Adenosyl-L-methionine:uroporphyrin-III C-methyltransferase (EC 2.1.1.107), encoded by k141_19182_1910_444.
- S-Adenosyl-L-methionine + UroporphyrinogenIII <-> H+ + S-Adenosyl-homocysteine + Precorrin 1 in the cytosol. S-adenosyl-L-methionine:uroporphyrinogen-III C-methyltransferase (EC 2.1.1.107), encoded by k141_19182_1910_444.
- S-Adenosyl-L-methionine + Precorrin 1 <-> S-Adenosyl-homocysteine + Precorrin 2 in the cytosol. S-adenosyl-L-methionine:precorrin-1 C-methyltransferase (EC 2.1.1.107), encoded by k141_19182_1910_444.